AGORA2 Escherichia coli CUMT8: Thiamine metabolism
Organism: Escherichia coli CUMT8
15 reactions and 22 genes.

- 5-amino-1-(5-phospho-D-ribosyl)imidazole + H2O => 4-Amino-5-hydroxymethyl-2-methylpyrimidine + glycolaldehyde + 0.5 O2 + phosphate in the cytosol. 4-amino-5-hydroxymethyl-2-methylpyrimidine synthetase, encoded by ECMT8_RS17930.
- 4-Amino-5-hydroxymethyl-2-methylpyrimidine + ATP => 4-Amino-2-methyl-5-phosphomethylpyrimidine + ADP + H+ in the cytosol. hydroxymethylpyrimidine kinase (ATP) (EC 2.7.1.49), encoded by ECMT8_RS09380.
- 4-Amino-2-methyl-5-phosphomethylpyrimidine + ATP => 2-Methyl-4-amino-5-hydroxymethylpyrimidine diphosphate + ADP in the cytosol. phosphomethylpyrimidine kinase (EC 2.7.4.7), encoded by 752790.3.2655_18.peg.
- 2-Methyl-4-amino-5-hydroxymethylpyrimidine diphosphate + 4-Methyl-5-(2-phosphoethyl)-thiazole + H+ => Diphosphate + Thiamin monophosphate in the cytosol. thiamine-phosphate diphosphorylase (EC 2.5.1.3), encoded by ECMT8_RS17925.
- H2O + Thiamin monophosphate => phosphate + Thiamin in the cytosol. Thiamin Phosphatase (EC 3.1.3.1, 3.1.3.100, 3.1.3.2), no gene assigned.
- ATP + Thiamin => ADP + H+ + Thiamin monophosphate in the cytosol. thiamine kinase (EC 2.7.1.89), encoded by WP_001116556.1 or ECMT8_RS02515.
- ATP + Thiamin monophosphate => ADP + Thiamine diphosphate in the cytosol. thiamine-phosphate kinase (EC 2.7.4.16), encoded by ECMT8_RS16270 or WP_000742089.1.
- 2-Methyl-4-amino-5-hydroxymethylpyrimidine diphosphate + 4-Methyl-5-[2-(phosphonooxy)ethyl]-1,3-thiazole-2-carboxylate + 2 H+ <=> CO2 + Diphosphate + Thiamin monophosphate in the cytosol. Thiamine-phosphate diphosphorylase, encoded by 752790.3.940_5.peg.
- H2O + Thiamin => 4-Amino-5-hydroxymethyl-2-methylpyrimidine + 4-Methyl-5-(2-hydroxyethyl)-thiazole + H+ in the cytosol. thiaminase (EC 3.5.99.2), encoded by WP_001237072.1 or WP_000766900.1 or ECMT8_RS17475.
- 4-Methyl-5-(2-hydroxyethyl)-thiazole + ATP => 4-Methyl-5-(2-phosphoethyl)-thiazole + ADP + H+ in the cytosol. hydroxyethylthiazole kinase (EC 2.7.1.50), encoded by ECMT8_RS09375 or WP_001195588.1.
- 5-amino-1-(5-phospho-D-ribosyl)imidazole + H2O + NAD+ => 4-Amino-2-methyl-5-phosphomethylpyrimidine + 2 Formate + 3 H+ + NADH in the cytosol. 4-amino-2-methyl-5-phosphomethylpyrimidine synthetase, no gene assigned.
- 5-amino-1-(5-phospho-D-ribosyl)imidazole + S-Adenosyl-L-methionine => 4-Amino-2-methyl-5-phosphomethylpyrimidine + carbon monoxide + 5-Deoxyadenosine + Formate + 2 H+ + L-methionine in the cytosol. 4-amino-2-methyl-5-phosphomethylpyrimidine synthetase, encoded by 752790.3.939_16.peg.
- Adenylyl-[ThiS protein] + S-sulfanylcysteine-[IscS protein] + NADPH <=> AMP + HS-[IscS protein] + NADP+ + Thiocarboxy-[ThiS protein] in the cytosol. tRNA uracil 4-sulfurtransferase, encoded by 752790.3.1250_21.peg.
- 1-deoxy-D-xylulose 5-phosphate + Iminoglycine + Thiocarboxy-[ThiS protein] <=> 2-[(2R,5Z)-2-Carboxy-4-methylthiazol-5(2H)-ylidene]ethyl phosphate + 2 H2O + H+ + [ThiS protein] in the cytosol. Thiazole synthase, encoded by 752790.3.943.peg.
- ATP + L-cysteine + 1-deoxy-D-xylulose 5-phosphate + L-tyrosine => 4-Hydroxy-benzyl alcohol + 4-Methyl-5-(2-phosphoethyl)-thiazole + L-alanine + AMP + CO2 + H2O + H+ + Diphosphate in the cytosol. thiazole phosphate synthesis, encoded by ECMT8_RS17920 and unknown genes and WP_000144564.1 and ECMT8_RS17910 and (WP_001166230.1 or ECMT8_RS17915).

Genes: ECMT8_RS17930, 752790.3.939_16.peg, 752790.3.943.peg, ECMT8_RS09375, WP_001195588.1, ECMT8_RS09380, 752790.3.2655_18.peg, 752790.3.1250_21.peg, ECMT8_RS17920, WP_000144564.1, ECMT8_RS17910, WP_001166230.1, ECMT8_RS17915, WP_001116556.1, ECMT8_RS02515, WP_001237072.1, WP_000766900.1, ECMT8_RS17475, ECMT8_RS16270, WP_000742089.1, ECMT8_RS17925, 752790.3.940_5.peg